# Ether lipid metabolism - Microbacterium sp. PAMC 28756
KEGG pathway mip00565
Organism: Microbacterium sp. PAMC 28756 (Prokaryotes > Bacteria > Actinomycetota > Microbacterium)
Genes are placed on KEGG's reference pathway by orthology. The organism may not use every step.
Class: Metabolism > Lipid metabolism

[Reactions]
- O-1-Alk-1-enyl-2-acyl-sn-glycero-3-phosphoethanolamine => 1-Alkenyl-2-acylglycerol. O-1-Alk-1-enyl-2-acyl-sn-glycero-3-phosphoethanolamine + H2O <=> 1-Alkenyl-2-acylglycerol + Ethanolamine phosphate (R07381, EC 3.1.4.3). Catalysed by phospholipase C: AXH82_06425.
- Acylglycerone phosphate => O-Alkylglycerone phosphate. Acylglycerone phosphate + Long-chain alcohol <=> O-Alkylglycerone phosphate + Long-chain acid anion (R04311, EC 2.5.1.26). Catalysed by alkyldihydroxyacetonephosphate synthase: AXH82_15345.
